Cysteine and methionine metabolism - Alteromonas mediterranea UM7
KEGG pathway amai00270
Organism: Alteromonas mediterranea UM7 (Prokaryotes > Bacteria > other Gammaproteobacteria > Alteromonas)
Genes are placed on KEGG's reference pathway by orthology. The organism may not use every step.
Class: Metabolism > Amino acid metabolism

Cysteine and methionine are sulfur-containing amino acids. Cysteine is synthesized from serine through different pathways in different organism groups. In bacteria and plants, cysteine is converted from serine (via acetylserine) by transfer of hydrogen sulfide. In animals, methionine-derived homocysteine is used as sulfur source and its condensation product with serine (cystathionine) is converted to cysteine. Cysteine is metabolized to pyruvate in multiple routes. Methionine is an essential amino acid, which animals cannot synthesize. In bacteria and plants, methionine is synthesized from aspartate. S-Adenosylmethionine (SAM), synthesized from methionine and ATP, is a methyl group donor in many important transfer reactions including DNA methylation for regulation of gene expression. SAM may also be used to regenerate methionine in the methionine salvage pathway.

## Cysteine biosynthesis, serine => cysteine (module M00021, complete in this genome)
Step 1: L-Serine <=> O-Acetyl-L-serine. L-Serine + Acetyl-CoA <=> O-Acetyl-L-serine + CoA (R00586, EC 2.3.1.30). Catalysed by serine O-acetyltransferase: I635_13800, I635_00975.
Step 2: O-Acetyl-L-serine + Hydrogen sulfide => L-Cysteine. O-Acetyl-L-serine + Hydrogen sulfide <=> L-Cysteine + Acetate (R00897, EC 2.5.1.47). Catalysed by cysteine synthase: I635_11335, I635_06265.

## Methionine biosynthesis, aspartate => homoserine => methionine (module M00017, partly present)
Step 1: L-Aspartate => 4-Phospho-L-aspartate. ATP + L-Aspartate <=> ADP + 4-Phospho-L-aspartate (R00480, EC 2.7.2.4). Catalysed by aspartate kinase: I635_03630; bifunctional aspartokinase / homoserine dehydrogenase 1: thrA (I635_15395).
Step 2: 4-Phospho-L-aspartate => L-Aspartate 4-semialdehyde. L-Aspartate 4-semialdehyde + Orthophosphate + NADP+ <=> 4-Phospho-L-aspartate + NADPH + H+ (R02291, EC 1.2.1.11). Catalysed by aspartate-semialdehyde dehydrogenase: I635_12650, I635_07005.
Step 3: L-Aspartate 4-semialdehyde <=> L-Homoserine. L-Homoserine + NAD+ <=> L-Aspartate 4-semialdehyde + NADH + H+ (R01773, EC 1.1.1.3). Catalysed by bifunctional aspartokinase / homoserine dehydrogenase 1: thrA. Alternatively: L-Homoserine + NADP+ <=> L-Aspartate 4-semialdehyde + NADPH + H+ (R01775, EC 1.1.1.3). Catalysed by bifunctional aspartokinase / homoserine dehydrogenase 1: thrA.
Step 4: L-Homoserine <=> O-Succinyl-L-homoserine. Succinyl-CoA + L-Homoserine <=> CoA + O-Succinyl-L-homoserine (R01777, EC 2.3.1.46). Catalysed by homoserine O-acetyltransferase/O-succinyltransferase: I635_07455; homoserine O-succinyltransferase/O-acetyltransferase: I635_05385.
Step 5: O-Succinyl-L-homoserine => L-Cystathionine. Reaction R03260. No gene is listed for this step.
Step 6: From the product of step 3: L-Homoserine => O-Phospho-L-homoserine. ATP + L-Homoserine <=> ADP + O-Phospho-L-homoserine (R01771, EC 2.7.1.39). Catalysed by homoserine kinase: I635_15390.
Step 7: O-Phospho-L-homoserine => L-Cystathionine. Reaction R13363. No gene is listed for this step.
Step 8: L-Cystathionine => L-Homocysteine. L-Cystathionine + H2O <=> L-Homocysteine + Ammonia + Pyruvate (R01286, EC 4.4.1.13). Catalysed by cysteine-S-conjugate beta-lyase: I635_15855, I635_10980.
Step 9: L-Homocysteine => L-Methionine. 5-Methyltetrahydrofolate + L-Homocysteine <=> Tetrahydrofolate + L-Methionine (R00946, EC 2.1.1.13). Catalysed by 5-methyltetrahydrofolate--homocysteine methyltransferase: I635_05395. Alternatively: 5-Methyltetrahydropteroyltri-L-glutamate + L-Homocysteine <=> Tetrahydropteroyltri-L-glutamate + L-Methionine (R04405, EC 2.1.1.14). Catalysed by 5-methyltetrahydropteroyltriglutamate--homocysteine methyltransferase: I635_11865.

## Methionine degradation (module M00035, partly present)
Step 1: L-Methionine => S-Adenosyl-L-methionine. Orthophosphate + Diphosphate + S-Adenosyl-L-methionine <=> ATP + L-Methionine + H2O (R00177, EC 2.5.1.6). Catalysed by S-adenosylmethionine synthetase: I635_04025.
Step 2: S-Adenosyl-L-methionine => S-Adenosyl-L-homocysteine. S-Adenosyl-L-methionine + DNA cytosine <=> S-Adenosyl-L-homocysteine + 5-Methylcytosine in DNA (R04858, EC 2.1.1.37). Catalysed by DNA (cytosine-5)-methyltransferase 1: I635_00555, I635_12395.
Step 3: S-Adenosyl-L-homocysteine => L-Homocysteine. S-Adenosyl-L-homocysteine + H2O <=> Adenosine + L-Homocysteine (R00192, EC 3.13.2.1). Catalysed by adenosylhomocysteinase: I635_16345.
Step 4: L-Serine + L-Homocysteine => L-Cystathionine. Reaction R01290. No gene is listed for this step.

## Further reactions
* 5'-Methylthioadenosine => 5-Methylthio-D-ribose. 5'-Methylthioadenosine + H2O <=> Adenine + 5-Methylthio-D-ribose (R01401, EC 3.2.2.9). Catalysed by adenosylhomocysteine nucleosidase: I635_12240, I635_20335, I635_03605, I635_15695.
* 5'-Methylthioadenosine => S-Methyl-5-thio-D-ribose 1-phosphate. 5'-Methylthioadenosine + Orthophosphate <=> Adenine + S-Methyl-5-thio-D-ribose 1-phosphate (R01402, EC 2.4.2.28). Catalysed by purine-nucleoside/S-methyl-5'-thioadenosine phosphorylase / adenosine deaminase: I635_13220.
* S-Adenosyl-L-homocysteine => S-Ribosyl-L-homocysteine. S-Adenosyl-L-homocysteine + H2O <=> S-Ribosyl-L-homocysteine + Adenine (R00194, EC 3.2.2.9). Catalysed by adenosylhomocysteine nucleosidase: I635_12240, I635_20335, I635_03605, I635_15695.
* Methanethiol => L-Methionine. O-Acetyl-L-homoserine + Methanethiol <=> L-Methionine + Acetate (R00651, EC 2.5.1.49). Catalysed by O-acetylhomoserine (thiol)-lyase: I635_11445, I635_15770.
* L-Homoserine => O-Acetyl-L-homoserine. Acetyl-CoA + L-Homoserine <=> CoA + O-Acetyl-L-homoserine (R01776, EC 2.3.1.31). Catalysed by homoserine O-acetyltransferase/O-succinyltransferase: I635_07455; homoserine O-succinyltransferase/O-acetyltransferase: I635_05385.
* O-Acetyl-L-homoserine => L-Homocysteine. O-Acetyl-L-homoserine + Hydrogen sulfide <=> L-Homocysteine + Acetate (R01287, EC 2.5.1.49). Catalysed by O-acetylhomoserine (thiol)-lyase: I635_11445, I635_15770.
* O-Acetyl-L-homoserine => L-Homocysteine. O-Acetyl-L-homoserine + Thiosulfate + Thioredoxin + H+ <=> L-Homocysteine + Sulfite + Thioredoxin disulfide + Acetate (R02026). Catalysed by O-acetylhomoserine (thiol)-lyase: I635_11445, I635_15770.
* 2-Oxobutanoate <=> (S)-2-Aminobutanoate. (S)-2-Aminobutanoate + 2-Oxoglutarate <=> 2-Oxobutanoate + L-Glutamate (R10991, EC 2.6.1.42). Catalysed by branched-chain amino acid aminotransferase: I635_01980.
* (S)-2-Aminobutanoate => gamma-L-Glutamyl-L-2-aminobutyrate. ATP + L-Glutamate + (S)-2-Aminobutanoate <=> ADP + Orthophosphate + gamma-L-Glutamyl-L-2-aminobutyrate (R10993, EC 6.3.2.2). Catalysed by glutamate---cysteine ligase: I635_06340.
* gamma-L-Glutamyl-L-2-aminobutyrate => Ophthalmate. ATP + gamma-L-Glutamyl-L-2-aminobutyrate + Glycine <=> ADP + Orthophosphate + Ophthalmate (R10994, EC 6.3.2.3). Catalysed by glutathione synthase: I635_15235.
* L-Cysteine <=> Pyruvate. L-Cysteine + H2O <=> Hydrogen sulfide + Pyruvate + Ammonia (R00782, EC 4.4.1.13). Catalysed by cysteine-S-conjugate beta-lyase: I635_15855, I635_10980.
* 3-Sulfino-L-alanine => 3-Sulfinylpyruvate. 3-Sulfino-L-alanine + 2-Oxoglutarate <=> 3-Sulfinylpyruvate + L-Glutamate (R02619, EC 2.6.1.1). Catalysed by aspartate aminotransferase: I635_11460.
* Mercaptopyruvate => Pyruvate. Mercaptopyruvate + Thioredoxin <=> Hydrogen sulfide + Pyruvate + Thioredoxin disulfide (R03105, EC 2.8.1.2). Catalysed by thiosulfate/3-mercaptopyruvate sulfurtransferase: I635_10950.
* L-Cysteine <=> Mercaptopyruvate. L-Cysteine + 2-Oxoglutarate <=> Mercaptopyruvate + Glutamate (R00896, EC 2.6.1.1). Catalysed by aspartate aminotransferase: I635_11460.
* L-Cysteate <=> 3-Sulfopyruvate. L-Cysteate + 2-Oxoglutarate <=> 3-Sulfopyruvate + L-Glutamate (R02433, EC 2.6.1.1). Catalysed by aspartate aminotransferase: I635_11460.
* L-Cysteine <=> D-Cysteine (R00903, EC 5.1.1.10). Catalysed by amino-acid racemase: I635_19855.
* L-Cystine => Thiocysteine. L-Cystine + H2O <=> Pyruvate + Ammonia + Thiocysteine (R02408, EC 4.4.1.13). Catalysed by cysteine-S-conjugate beta-lyase: I635_15855, I635_10980.
* L-Serine => Dehydroalanine. L-Serine <=> Dehydroalanine + H2O (R00590, EC 4.3.1.17). Catalysed by L-serine dehydratase: I635_10600.
* O-Phospho-L-serine <=> 3-Phosphonooxypyruvate. O-Phospho-L-serine + 2-Oxoglutarate <=> 3-Phosphonooxypyruvate + L-Glutamate (R04173, EC 2.6.1.52). Catalysed by phosphoserine aminotransferase: I635_11130.
* 3-Phosphonooxypyruvate <=> 3-Phospho-D-glycerate. 3-Phospho-D-glycerate + NAD+ <=> 3-Phosphonooxypyruvate + NADH + H+ (R01513, EC 1.1.1.95). Catalysed by D-3-phosphoglycerate dehydrogenase / 2-oxoglutarate reductase: I635_14900.
* O-Phospho-L-serine => L-Cysteine. O-Phospho-L-serine + Hydrogen sulfide <=> L-Cysteine + Orthophosphate (R07274, EC 2.5.1.47). Catalysed by cysteine synthase: I635_11335, I635_06265.
* 1-Aminocyclopropane-1-carboxylate => 2-Oxobutanoate. 1-Aminocyclopropane-1-carboxylate + H2O <=> 2-Oxobutanoate + Ammonia (R00997, EC 3.5.99.7). Catalysed by 1-aminocyclopropane-1-carboxylate deaminase: I635_15470.
* L-Methionine S-oxide => L-Methionine. L-Methionine + Thioredoxin disulfide + H2O <=> L-Methionine S-oxide + Thioredoxin (R02025, EC 1.8.4.14). Catalysed by L-methionine (R)-S-oxide reductase: I635_10680.
* (2R)-3-Sulfolactate <=> 3-Sulfopyruvate. (2R)-3-Sulfolactate + NAD+ <=> 3-Sulfopyruvate + NADH + H+ (R07136, EC 1.1.1.37). Catalysed by malate dehydrogenase: I635_17370.

## Compounds on the reference map, across all species
S-Adenosyl-L-methionine; S-Adenosyl-L-homocysteine; Pyruvate; L-Alanine; L-Aspartate; Glutathione; Sulfate; L-Serine; L-Methionine; Sulfite; L-Cysteine; 2-Oxobutanoate; L-Homocysteine; 5'-Methylthioadenosine; 3-Phospho-D-glycerate; L-Homoserine; Hydrogen sulfide; Methanethiol; L-Aspartate 4-semialdehyde; L-Cystine; L-Cysteate; 3-Sulfino-L-alanine; D-Cysteine; Mercaptopyruvate; O-Acetyl-L-serine; O-Phospho-L-serine; O-Acetyl-L-homoserine; O-Succinyl-L-homoserine; S-Adenosylmethioninamine; 4-Methylthio-2-oxobutanoic acid; 1-Aminocyclopropane-1-carboxylate; L-Homocystine; Thiocysteine; Dehydroalanine; L-Cystathionine; (S)-2-Aminobutanoate; L-Methionine S-oxide; 4-Phospho-L-aspartate; 5-Methylthio-D-ribose; N-Formylmethionine; 3-Phosphonooxypyruvate; S-Inosyl-L-homocysteine; S-Ribosyl-L-homocysteine; S-Methyl-5-thio-D-ribose 1-phosphate; S-Methyl-5-thio-D-ribulose 1-phosphate; Nicotianamine; Aminoacyl-L-methionine; S-Glutathionyl-L-cysteine; 3-Sulfinylpyruvate; 3-Sulfopyruvate; 3-Mercaptolactate; S-Sulfo-L-cysteine; Ethylene; 3-(Methylthio)propanoate; Sulfur dioxide; 1-Deoxy-D-xylulose 5-phosphate; HSO3-; (S)-3-Sulfolactate; (2R)-3-Sulfolactate; 1,2-Dihydroxy-5-(methylthio)pent-1-en-3-one; 2,3-Diketo-5-methylthiopentyl-1-phosphate; 2-Hydroxy-3-keto-5-methylthiopentenyl-1-phosphate; N-Acyl-L-homoserine lactone; 5'-S-Methyl-5'-thioinosine; gamma-L-Glutamyl-L-2-aminobutyrate; Ophthalmate; S-Methyl-1-thio-D-xylulose 5-phosphate

## Modules complete in this genome
* Cysteine biosynthesis, serine => cysteine (M00021)

## Related pathways
* Glycolysis / Gluconeogenesis; Alanine, aspartate and glutamate metabolism; Glycine, serine and threonine metabolism; Valine, leucine and isoleucine biosynthesis; Taurine and hypotaurine metabolism; Glutathione metabolism; Pyruvate metabolism; Propanoate metabolism; Pantothenate and CoA biosynthesis; Terpenoid backbone biosynthesis; Sulfur metabolism
